Tropheryma whipplei str. Twist SEED model (ModelSEED/ProjectNotebooks): Purine conversions
Organism: Tropheryma whipplei str. Twist
14 reactions and 9 genes.

- Phosphate + H+ + Adenosine ⇌ Adenine + Ribose 1-phosphate in the cytosol. Adenosine:orthophosphate ribosyltransferase (EC 2.4.2.1), encoded by peg.18.
- Phosphate + H+ + Xanthosine ⇌ XAN + Ribose 1-phosphate in the cytosol. Xanthosine:orthophosphate ribosyltransferase (EC 2.4.2.1), encoded by peg.18.
- Phosphate + H+ + Inosine ⇌ HYXN + Ribose 1-phosphate in the cytosol. inosine:orthophosphate ribosyltransferase (EC 2.4.2.1), encoded by peg.18.
- Phosphate + H+ + Deoxyinosine ⇌ HYXN + deoxyribose-1-phosphate in the cytosol. Deoxyinosine:orthophosphate ribosyltransferase (EC 2.4.2.1), encoded by peg.18.
- PRPP + HYXN → PPi + IMP in the cytosol. IMP:pyrophosphate phosphoribosyltransferase (EC 2.4.2.8), encoded by peg.589.
- H2O + NAD + IMP ⇌ NADH + H+ + XMP in the cytosol. IMP:NAD+ oxidoreductase (EC 1.1.1.205), encoded by peg.75 and peg.76.
- GTP + L-Aspartate + IMP → Phosphate + GDP + 2 H+ + Adenylosuccinate in the cytosol. IMP:L-aspartate ligase (GDP-forming) (EC 6.3.4.4), encoded by peg.792.
- Adenylosuccinate ⇌ AMP + Fumarate in the cytosol. N6-(1,2-Dicarboxyethyl)AMP AMP-lyase (EC 4.3.2.2), encoded by peg.791.
- Phosphate + H+ + Guanosine ⇌ Guanine + Ribose 1-phosphate in the cytosol. guanosine:orthophosphate ribosyltransferase (EC 2.4.2.1), encoded by peg.18.
- PRPP + Guanine → PPi + GMP in the cytosol. GMP:pyrophosphate phosphoribosyltransferase (EC 2.4.2.7), encoded by peg.589.
- ATP + AMP ⇌ 2 ADP in the cytosol. ATP:AMP phosphotransferase (EC 2.7.4.3), encoded by peg.534.
- ATP + GDP ⇌ ADP + GTP in the cytosol. ATP:nucleoside-diphosphate phosphatransferase (EC 2.7.4.6), encoded by peg.475.
- H2O + dGTP ⇌ H+ + Deoxyguanosine + Triphosphate in the cytosol. dGTP triphosphohydrolase (EC 3.1.5.1), encoded by peg.287.
- ATP + dAMP ⇌ ADP + dADP in the cytosol. ATP:AMP phosphotransferase (EC 2.7.4.3), encoded by peg.534.

Genes: peg.18, peg.75, peg.76, peg.792, peg.791, peg.589, peg.534, peg.475, peg.287